blankName (QuantitativeBiology/ai-hackathon-humangem): Carnitine shuttle (endoplasmic reticular)
Organism: Homo sapiens
131 reactions and 7 genes.

1. Acetyl-CoA:carnitine O-acetyltransferase, EC 2.3.1.7
   CoA + O-acetylcarnitine <-> acetyl-CoA + L-carnitine  (endoplasmic reticulum)
   Genes: CRAT
   Evidence: PMID 14598172, 2351134, 6361812, 8132483

2. MAR02778
   L-carnitine [cytosol] + O-acetylcarnitine [endoplasmic reticulum] <-> L-carnitine [endoplasmic reticulum] + O-acetylcarnitine [cytosol]
   Genes: SLC22A5
   Evidence: PMID 14598172, 18406340, 6361812, 8132483, 1735445, 1988962, 2351134, 2355017, 7892212

3. MAR02783
   L-carnitine [cytosol] + malonyl-carnitine [endoplasmic reticulum] <-> L-carnitine [endoplasmic reticulum] + malonyl-carnitine [cytosol]
   Genes: SLC25A20 or SLC25A29
   Evidence: PMID 14598172, 18406340, 6361812, 8132483, 1735445, 1988962, 2351134, 2355017, 7892212

4. palmitoyl-CoA:L-carnitine O-palmitoyltransferase, EC 2.3.1.7
   CoA + malonyl-carnitine <-> L-carnitine + malonyl-CoA  (endoplasmic reticulum)
   Genes: CRAT
   Evidence: PMID 1735445, 1988962, 2355017, 6361812, 7892212

5. MAR02787
   dodecanoylcarnitine [endoplasmic reticulum] + L-carnitine [cytosol] <-> dodecanoylcarnitine [cytosol] + L-carnitine [endoplasmic reticulum]
   Genes: SLC22A5

6. MAR02788, EC 2.3.1.7
   CoA + dodecanoylcarnitine <-> lauroyl-CoA + L-carnitine  (endoplasmic reticulum)
   Genes: CRAT

7. MAR02789
   L-carnitine [cytosol] + tridecanoylcarnitine [endoplasmic reticulum] <-> L-carnitine [endoplasmic reticulum] + tridecanoylcarnitine [cytosol]
   Genes: SLC22A5

8. MAR02790, EC 2.3.1.7
   CoA + tridecanoylcarnitine <-> L-carnitine + tridecanoyl-CoA  (endoplasmic reticulum)
   Genes: CRAT

9. MAR02791
   L-carnitine [cytosol] + tetradecanoylcarnitine [endoplasmic reticulum] <-> L-carnitine [endoplasmic reticulum] + tetradecanoylcarnitine [cytosol]
   Genes: SLC22A5

10. MAR02792, EC 2.3.1.7
   CoA + tetradecanoylcarnitine <-> L-carnitine + myristoyl-CoA  (endoplasmic reticulum)
   Genes: CRAT

11. MAR02793
   L-carnitine [cytosol] + tetradecenoylcarnitine(5) [endoplasmic reticulum] <-> L-carnitine [endoplasmic reticulum] + tetradecenoylcarnitine(5) [cytosol]
   Genes: SLC22A5

12. MAR02794, EC 2.3.1.7
   (9E)-tetradecenoyl-CoA + L-carnitine <-> CoA + tetradecenoylcarnitine(5)  (endoplasmic reticulum)
   Genes: CRAT

13. MAR02795
   L-carnitine [cytosol] + tetradecenoylcarnitine(7) [endoplasmic reticulum] <-> L-carnitine [endoplasmic reticulum] + tetradecenoylcarnitine(7) [cytosol]
   Genes: SLC22A5

14. MAR02796, EC 2.3.1.7
   (7Z)-tetradecenoyl-CoA + L-carnitine <-> CoA + tetradecenoylcarnitine(7)  (endoplasmic reticulum)
   Genes: CRAT

15. MAR02797
   L-carnitine [cytosol] + tetradecenoylcarnitine(9) [endoplasmic reticulum] <-> L-carnitine [endoplasmic reticulum] + tetradecenoylcarnitine(9) [cytosol]
   Genes: SLC22A5

16. MAR02798, EC 2.3.1.7
   5-tetradecenoyl-CoA + L-carnitine <-> CoA + tetradecenoylcarnitine(9)  (endoplasmic reticulum)
   Genes: CRAT

17. MAR02799
   L-carnitine [cytosol] + pentadecanoylcarnitine [endoplasmic reticulum] <-> L-carnitine [endoplasmic reticulum] + pentadecanoylcarnitine [cytosol]
   Genes: SLC22A5

18. MAR02800, EC 2.3.1.7
   CoA + pentadecanoylcarnitine <-> L-carnitine + pentadecanoyl-CoA  (endoplasmic reticulum)
   Genes: CRAT

19. MAR02801
   L-carnitine [cytosol] + L-palmitoylcarnitine [endoplasmic reticulum] <-> L-carnitine [endoplasmic reticulum] + L-palmitoylcarnitine [cytosol]
   Genes: SLC22A5
   Evidence: PMID 14598172, 18406340, 6361812, 8132483, 1735445, 1988962, 2351134, 2355017, 7892212, 9399886

20. palmitoyl-CoA:L-carnitine O-palmitoyltransferase, EC 2.3.1.7
   CoA + L-palmitoylcarnitine <-> L-carnitine + palmitoyl-CoA  (endoplasmic reticulum)
   Genes: CRAT
   Evidence: PMID 1735445, 1988962, 2355017, 6361812, 7892212, 7711730

21. MAR02805
   hexadecenoylcarnitine(9) [endoplasmic reticulum] + L-carnitine [cytosol] <-> hexadecenoylcarnitine(9) [cytosol] + L-carnitine [endoplasmic reticulum]
   Genes: SLC22A5

22. MAR02806, EC 2.3.1.7
   7-hexadecenoyl-CoA + L-carnitine <-> CoA + hexadecenoylcarnitine(9)  (endoplasmic reticulum)
   Genes: CRAT

23. MAR02807
   L-carnitine [cytosol] + palmitoleoyl-carnitine [endoplasmic reticulum] <-> L-carnitine [endoplasmic reticulum] + palmitoleoyl-carnitine [cytosol]
   Genes: SLC22A5
   Evidence: PMID 14598172, 18406340, 6361812, 8132483, 1735445, 1988962, 2351134, 2355017, 7892212

24. palmitoyl-CoA:L-carnitine O-palmitoyltransferase, EC 2.3.1.7
   CoA + palmitoleoyl-carnitine <-> L-carnitine + palmitoleoyl-CoA  (endoplasmic reticulum)
   Genes: CRAT
   Evidence: PMID 1735445, 1988962, 2355017, 6361812, 7892212

25. MAR02811
   heptadecanoylcarnitine [endoplasmic reticulum] + L-carnitine [cytosol] <-> heptadecanoylcarnitine [cytosol] + L-carnitine [endoplasmic reticulum]
   Genes: SLC22A5

26. MAR02812, EC 2.3.1.7
   CoA + heptadecanoylcarnitine <-> heptadecanoyl-CoA + L-carnitine  (endoplasmic reticulum)
   Genes: CRAT

27. MAR02813
   heptadecenoylcarnitine(7) [endoplasmic reticulum] + L-carnitine [cytosol] <-> heptadecenoylcarnitine(7) [cytosol] + L-carnitine [endoplasmic reticulum]
   Genes: SLC22A5

28. MAR02814, EC 2.3.1.7
   (10Z)-heptadecenoyl-CoA + L-carnitine <-> CoA + heptadecenoylcarnitine(7)  (endoplasmic reticulum)
   Genes: CRAT

29. MAR02815
   heptadecenoylcarnitine(8) [endoplasmic reticulum] + L-carnitine [cytosol] <-> heptadecenoylcarnitine(8) [cytosol] + L-carnitine [endoplasmic reticulum]
   Genes: SLC22A5

30. MAR02816, EC 2.3.1.7
   9-heptadecenoyl-CoA + L-carnitine <-> CoA + heptadecenoylcarnitine(8)  (endoplasmic reticulum)
   Genes: CRAT

31. MAR02817
   L-carnitine [cytosol] + stearoylcarnitine [endoplasmic reticulum] <-> L-carnitine [endoplasmic reticulum] + stearoylcarnitine [cytosol]
   Genes: SLC22A5

32. MAR02819, EC 2.3.1.7
   CoA + stearoylcarnitine <-> L-carnitine + stearoyl-CoA  (endoplasmic reticulum)
   Genes: CRAT

33. MAR02821
   L-carnitine [cytosol] + octadecenoylcarnitine(5) [endoplasmic reticulum] <-> L-carnitine [endoplasmic reticulum] + octadecenoylcarnitine(5) [cytosol]
   Genes: SLC22A5

34. MAR02822, EC 2.3.1.7
   (13Z)-octadecenoyl-CoA + L-carnitine <-> CoA + octadecenoylcarnitine(5)  (endoplasmic reticulum)
   Genes: CRAT

35. MAR02823
   L-carnitine [cytosol] + octadecenoylcarnitine(7) [endoplasmic reticulum] <-> L-carnitine [endoplasmic reticulum] + octadecenoylcarnitine(7) [cytosol]
   Genes: SLC22A5

36. MAR02824, EC 2.3.1.7
   CoA + octadecenoylcarnitine(7) <-> cis-vaccenoyl-CoA + L-carnitine  (endoplasmic reticulum)
   Genes: CRAT

37. MAR02825
   L-carnitine [endoplasmic reticulum] + L-oleoylcarnitine [cytosol] -> L-carnitine [cytosol] + L-oleoylcarnitine [endoplasmic reticulum]
   Genes: SLC22A5
   Evidence: PMID 14598172, 18406340, 6361812, 8132483, 1735445, 1988962, 2351134, 2355017, 7892212

38. MAR02831
   L-carnitine [cytosol] + octadecenoylcarnitine(11) [endoplasmic reticulum] <-> L-carnitine [endoplasmic reticulum] + octadecenoylcarnitine(11) [cytosol]
   Genes: SLC22A5

39. MAR02827, EC 2.3.1.7
   CoA + L-oleoylcarnitine <-> L-carnitine + oleoyl-CoA  (endoplasmic reticulum)
   Genes: CRAT
   Evidence: PMID 1735445, 1988962, 2355017, 6361812, 7892212

40. MAR02829
   (9E)-octadecenoylcarnitine [cytosol] + L-carnitine [endoplasmic reticulum] -> (9E)-octadecenoylcarnitine [endoplasmic reticulum] + L-carnitine [cytosol]
   Genes: SLC22A5

41. MAR02830, EC 2.3.1.7
   (9E)-octadecenoylcarnitine + CoA -> (9E)-octadecenoyl-CoA + L-carnitine  (endoplasmic reticulum)
   Genes: CRAT

42. MAR02832, EC 2.3.1.7
   (7Z)-octadecenoyl-CoA + L-carnitine <-> CoA + octadecenoylcarnitine(11)  (endoplasmic reticulum)
   Genes: CRAT

43. MAR02833
   (6Z,9Z)-octadecadienoylcarnitine [cytosol] + L-carnitine [endoplasmic reticulum] -> (6Z,9Z)-octadecadienoylcarnitine [endoplasmic reticulum] + L-carnitine [cytosol]
   Genes: SLC22A5

44. MAR02834, EC 2.3.1.7
   (6Z,9Z)-octadecadienoylcarnitine + CoA -> (6Z,9Z)-octadecadienoyl-CoA + L-carnitine  (endoplasmic reticulum)
   Genes: CRAT

45. MAR02835
   L-carnitine [cytosol] + nonadecanoylcarnitine [endoplasmic reticulum] <-> L-carnitine [endoplasmic reticulum] + nonadecanoylcarnitine [cytosol]
   Genes: SLC22A5

46. MAR02836, EC 2.3.1.7
   CoA + nonadecanoylcarnitine <-> L-carnitine + nonadecanoyl-CoA  (endoplasmic reticulum)
   Genes: CRAT

47. MAR02837
   eicosanoylcarnitine [endoplasmic reticulum] + L-carnitine [cytosol] <-> eicosanoylcarnitine [cytosol] + L-carnitine [endoplasmic reticulum]
   Genes: SLC22A5

48. MAR02838, EC 2.3.1.7
   CoA + eicosanoylcarnitine <-> eicosanoyl-CoA + L-carnitine  (endoplasmic reticulum)
   Genes: CRAT

49. MAR02839
   eicosenoylcarnitine(9) [endoplasmic reticulum] + L-carnitine [cytosol] <-> eicosenoylcarnitine(9) [cytosol] + L-carnitine [endoplasmic reticulum]
   Genes: SLC22A5

50. MAR02840, EC 2.3.1.7
   (11Z)-eicosenoyl-CoA + L-carnitine <-> CoA + eicosenoylcarnitine(9)  (endoplasmic reticulum)
   Genes: CRAT

51. MAR02841
   eicosenoylcarnitine(11) [endoplasmic reticulum] + L-carnitine [cytosol] <-> eicosenoylcarnitine(11) [cytosol] + L-carnitine [endoplasmic reticulum]
   Genes: SLC22A5

52. MAR02842, EC 2.3.1.7
   9-eicosenoyl-CoA + L-carnitine <-> CoA + eicosenoylcarnitine(11)  (endoplasmic reticulum)
   Genes: CRAT

53. MAR02843
   eicosenoylcarnitine(7) [endoplasmic reticulum] + L-carnitine [cytosol] <-> eicosenoylcarnitine(7) [cytosol] + L-carnitine [endoplasmic reticulum]
   Genes: SLC22A5

54. MAR02844, EC 2.3.1.7
   (13Z)-eicosenoyl-CoA + L-carnitine <-> CoA + eicosenoylcarnitine(7)  (endoplasmic reticulum)
   Genes: CRAT

55. MAR02845
   (8Z,11Z)-eicosadienoylcarnitine [cytosol] + L-carnitine [endoplasmic reticulum] <-> (8Z,11Z)-eicosadienoylcarnitine [endoplasmic reticulum] + L-carnitine [cytosol]
   Genes: SLC22A5

56. MAR02846, EC 2.3.1.7
   (8Z,11Z)-eicosadienoyl-CoA + L-carnitine <-> (8Z,11Z)-eicosadienoylcarnitine + CoA  (endoplasmic reticulum)
   Genes: CRAT

57. MAR02847
   (5Z,8Z,11Z)-eicosatrienoylcarnitine [cytosol] + L-carnitine [endoplasmic reticulum] <-> (5Z,8Z,11Z)-eicosatrienoylcarnitine [endoplasmic reticulum] + L-carnitine [cytosol]
   Genes: SLC22A5

58. MAR02848, EC 2.3.1.7
   (5Z,8Z,11Z)-eicosatrienoyl-CoA + L-carnitine <-> (5Z,8Z,11Z)-eicosatrienoylcarnitine + CoA  (endoplasmic reticulum)
   Genes: CRAT

59. MAR02849
   heneicosanoylcarnitine [endoplasmic reticulum] + L-carnitine [cytosol] <-> heneicosanoylcarnitine [cytosol] + L-carnitine [endoplasmic reticulum]
   Genes: SLC22A5

60. MAR02850, EC 2.3.1.7
   CoA + heneicosanoylcarnitine <-> heneicosanoyl-CoA + L-carnitine  (endoplasmic reticulum)
   Genes: CRAT

61. MAR02851
   docosanoylcarnitine [endoplasmic reticulum] + L-carnitine [cytosol] <-> docosanoylcarnitine [cytosol] + L-carnitine [endoplasmic reticulum]
   Genes: SLC22A5

62. MAR02852, EC 2.3.1.7
   CoA + docosanoylcarnitine <-> docosanoyl-CoA + L-carnitine  (endoplasmic reticulum)
   Genes: CRAT

63. MAR02853
   docosenoylcarnitine [endoplasmic reticulum] + L-carnitine [cytosol] <-> docosenoylcarnitine [cytosol] + L-carnitine [endoplasmic reticulum]
   Genes: SLC22A5

64. MAR02854, EC 2.3.1.7
   (13Z)-docosenoyl-CoA + L-carnitine <-> CoA + docosenoylcarnitine  (endoplasmic reticulum)
   Genes: CRAT

65. MAR02855
   docosenoylcarnitine(11) [endoplasmic reticulum] + L-carnitine [cytosol] <-> docosenoylcarnitine(11) [cytosol] + L-carnitine [endoplasmic reticulum]
   Genes: SLC22A5

66. MAR02856, EC 2.3.1.7
   (11Z)-docosenoyl-CoA + L-carnitine <-> CoA + docosenoylcarnitine(11)  (endoplasmic reticulum)
   Genes: CRAT

67. MAR02857
   L-carnitine [cytosol] + octadecatrienoylcarnitine [endoplasmic reticulum] <-> L-carnitine [endoplasmic reticulum] + octadecatrienoylcarnitine [cytosol]
   Genes: SLC22A5

68. MAR02859, EC 2.3.1.7
   CoA + octadecatrienoylcarnitine <-> L-carnitine + linolenoyl-CoA  (endoplasmic reticulum)
   Genes: CRAT

69. MAR02861
   (6Z,9Z,12Z,15Z)-octadecatetraenoylcarnitine [cytosol] + L-carnitine [endoplasmic reticulum] <-> (6Z,9Z,12Z,15Z)-octadecatetraenoylcarnitine [endoplasmic reticulum] + L-carnitine [cytosol]
   Genes: SLC22A5

70. MAR02862, EC 2.3.1.7
   (6Z,9Z,12Z,15Z)-octadecatetraenoyl-CoA + L-carnitine <-> (6Z,9Z,12Z,15Z)-octadecatetraenoylcarnitine + CoA  (endoplasmic reticulum)
   Genes: CRAT

71. MAR02863
   (8Z,11Z,14Z,17Z)-eicosatetraenoylcarnitine [cytosol] + L-carnitine [endoplasmic reticulum] <-> (8Z,11Z,14Z,17Z)-eicosatetraenoylcarnitine [endoplasmic reticulum] + L-carnitine [cytosol]
   Genes: SLC22A5

72. MAR02864, EC 2.3.1.7
   (8Z,11Z,14Z,17Z)-eicosatetraenoyl-CoA + L-carnitine <-> (8Z,11Z,14Z,17Z)-eicosatetraenoylcarnitine + CoA  (endoplasmic reticulum)
   Genes: CRAT

73. MAR02865
   (5Z,8Z,11Z,14Z,17Z)-eicosapentaenoylcarnitine [cytosol] + L-carnitine [endoplasmic reticulum] <-> (5Z,8Z,11Z,14Z,17Z)-eicosapentaenoylcarnitine [endoplasmic reticulum] + L-carnitine [cytosol]
   Genes: SLC22A5

74. MAR02866, EC 2.3.1.7
   (5Z,8Z,11Z,14Z,17Z)-eicosapentaenoyl-CoA + L-carnitine <-> (5Z,8Z,11Z,14Z,17Z)-eicosapentaenoylcarnitine + CoA  (endoplasmic reticulum)
   Genes: CRAT

75. MAR02867
   (7Z,10Z,13Z,16Z,19Z)-docosapentaenoylcarnitine [cytosol] + L-carnitine [endoplasmic reticulum] <-> (7Z,10Z,13Z,16Z,19Z)-docosapentaenoylcarnitine [endoplasmic reticulum] + L-carnitine [cytosol]
   Genes: SLC22A5

76. MAR02868, EC 2.3.1.7
   (7Z,10Z,13Z,16Z,19Z)-docosapentaenoyl-CoA + L-carnitine <-> (7Z,10Z,13Z,16Z,19Z)-docosapentaenoylcarnitine + CoA  (endoplasmic reticulum)
   Genes: CRAT

77. MAR02869
   docosahexaenoylcarnitine [endoplasmic reticulum] + L-carnitine [cytosol] <-> docosahexaenoylcarnitine [cytosol] + L-carnitine [endoplasmic reticulum]
   Genes: SLC22A5

78. MAR02870, EC 2.3.1.7
   (4Z,7Z,10Z,13Z,16Z,19Z)-docosahexaenoyl-CoA + L-carnitine <-> CoA + docosahexaenoylcarnitine  (endoplasmic reticulum)
   Genes: CRAT

79. MAR02871
   (11Z,14Z,17Z)-eicosatrienoylcarnitine [cytosol] + L-carnitine [endoplasmic reticulum] <-> (11Z,14Z,17Z)-eicosatrienoylcarnitine [endoplasmic reticulum] + L-carnitine [cytosol]
   Genes: SLC22A5

80. MAR02872, EC 2.3.1.7
   (11Z,14Z,17Z)-eicosatrienoyl-CoA + L-carnitine <-> (11Z,14Z,17Z)-eicosatrienoylcarnitine + CoA  (endoplasmic reticulum)
   Genes: CRAT

81. MAR02873
   13,16,19-docosatrienoylcarnitine [cytosol] + L-carnitine [endoplasmic reticulum] <-> 13,16,19-docosatrienoylcarnitine [endoplasmic reticulum] + L-carnitine [cytosol]
   Genes: SLC22A5

82. MAR02874, EC 2.3.1.7
   13,16,19-docosatrienoyl-CoA + L-carnitine <-> 13,16,19-docosatrienoylcarnitine + CoA  (endoplasmic reticulum)
   Genes: CRAT

83. MAR02875
   10,13,16,19-docosatetraenoylcarnitine [cytosol] + L-carnitine [endoplasmic reticulum] <-> 10,13,16,19-docosatetraenoylcarnitine [endoplasmic reticulum] + L-carnitine [cytosol]
   Genes: SLC22A5

84. MAR02876, EC 2.3.1.7
   10,13,16,19-docosatetraenoyl-CoA + L-carnitine <-> 10,13,16,19-docosatetraenoylcarnitine + CoA  (endoplasmic reticulum)
   Genes: CRAT

85. MAR02878
   12,15,18,21-tetracosatetraenoylcarnitine [cytosol] + L-carnitine [endoplasmic reticulum] <-> 12,15,18,21-tetracosatetraenoylcarnitine [endoplasmic reticulum] + L-carnitine [cytosol]
   Genes: SLC22A5

86. MAR02879, EC 2.3.1.7
   12,15,18,21-tetracosatetraenoyl-CoA + L-carnitine <-> 12,15,18,21-tetracosatetraenoylcarnitine + CoA  (endoplasmic reticulum)
   Genes: CRAT

87. MAR02880
   L-carnitine [cytosol] + linoleic-carnitine [endoplasmic reticulum] <-> L-carnitine [endoplasmic reticulum] + linoleic-carnitine [cytosol]
   Genes: SLC22A5

88. palmitoyl-CoA:L-carnitine O-palmitoyltransferase, EC 2.3.1.7
   CoA + linoleic-carnitine <-> L-carnitine + linoleoyl-CoA  (endoplasmic reticulum)
   Genes: CRAT

89. MAR02884
   gamma-linolenoylcarnitine [endoplasmic reticulum] + L-carnitine [cytosol] <-> gamma-linolenoylcarnitine [cytosol] + L-carnitine [endoplasmic reticulum]
   Genes: SLC22A5

90. MAR02886, EC 2.3.1.7
   CoA + gamma-linolenoylcarnitine <-> gamma-linolenoyl-CoA + L-carnitine  (endoplasmic reticulum)
   Genes: CRAT

91. MAR02888
   eicosatrienoylcarnitine [endoplasmic reticulum] + L-carnitine [cytosol] <-> eicosatrienoylcarnitine [cytosol] + L-carnitine [endoplasmic reticulum]
   Genes: SLC22A5

92. MAR02890, EC 2.3.1.7
   CoA + eicosatrienoylcarnitine <-> dihomo-gamma-linolenoyl-CoA + L-carnitine  (endoplasmic reticulum)
   Genes: CRAT

93. MAR02892
   arachidonyl-carnitine [endoplasmic reticulum] + L-carnitine [cytosol] <-> arachidonyl-carnitine [cytosol] + L-carnitine [endoplasmic reticulum]
   Genes: SLC22A5

94. palmitoyl-CoA:L-carnitine O-palmitoyltransferase, EC 2.3.1.7
   arachidonyl-carnitine + CoA <-> arachidonyl-CoA + L-carnitine  (endoplasmic reticulum)
   Genes: CRAT

95. MAR02896
   L-carnitine [cytosol] + ocosatetraenoylcarnitine [endoplasmic reticulum] <-> L-carnitine [endoplasmic reticulum] + ocosatetraenoylcarnitine [cytosol]
   Genes: SLC22A5

96. MAR02897, EC 2.3.1.7
   (7Z,10Z,13Z,16Z)-docosatetraenoyl-CoA + L-carnitine <-> CoA + ocosatetraenoylcarnitine  (endoplasmic reticulum)
   Genes: CRAT

97. MAR02898
   (4Z,7Z,10Z,13Z,16Z)-docosapentaenoylcarnitine [cytosol] + L-carnitine [endoplasmic reticulum] <-> (4Z,7Z,10Z,13Z,16Z)-docosapentaenoylcarnitine [endoplasmic reticulum] + L-carnitine [cytosol]
   Genes: SLC22A5

98. MAR02899, EC 2.3.1.7
   (4Z,7Z,10Z,13Z,16Z)-docosapentaenoyl-CoA + L-carnitine <-> (4Z,7Z,10Z,13Z,16Z)-docosapentaenoylcarnitine + CoA  (endoplasmic reticulum)
   Genes: CRAT

99. MAR02900
   eicosadienoylcarnitine [endoplasmic reticulum] + L-carnitine [cytosol] <-> eicosadienoylcarnitine [cytosol] + L-carnitine [endoplasmic reticulum]
   Genes: SLC22A5

100. MAR02901, EC 2.3.1.7
   (11Z,14Z)-eicosadienoyl-CoA + L-carnitine <-> CoA + eicosadienoylcarnitine  (endoplasmic reticulum)
   Genes: CRAT

101. MAR02902
   (13Z,16Z)-docosadienoylcarnitine [cytosol] + L-carnitine [endoplasmic reticulum] <-> (13Z,16Z)-docosadienoylcarnitine [endoplasmic reticulum] + L-carnitine [cytosol]
   Genes: SLC22A5

102. MAR02903, EC 2.3.1.7
   (13Z,16Z)-docosadienoyl-CoA + L-carnitine <-> (13Z,16Z)-docosadienoylcarnitine + CoA + H+  (endoplasmic reticulum)
   Genes: CRAT

103. MAR02904
   10,13,16-docosatrienoylcarnitine [cytosol] + L-carnitine [endoplasmic reticulum] <-> 10,13,16-docosatrienoylcarnitine [endoplasmic reticulum] + L-carnitine [cytosol]
   Genes: SLC22A5

104. MAR02905, EC 2.3.1.7
   10,13,16-docosatrienoyl-CoA + L-carnitine <-> 10,13,16-docosatrienoylcarnitine + CoA  (endoplasmic reticulum)
   Genes: CRAT

105. MAR02906, EC 2.3.1.21
   CoA + tricosanoylcarnitine <-> L-carnitine + tricosanoyl-CoA  (cytosol)
   Genes: CPT1A or CPT1C or CPT1B

106. MAR02907
   L-carnitine [cytosol] + tricosanoylcarnitine [endoplasmic reticulum] <-> L-carnitine [endoplasmic reticulum] + tricosanoylcarnitine [cytosol]
   Genes: SLC22A5

107. MAR02908, EC 2.3.1.7
   CoA + tricosanoylcarnitine <-> L-carnitine + tricosanoyl-CoA  (endoplasmic reticulum)
   Genes: CRAT

108. MAR02910
   L-carnitine [cytosol] + tetracosanoylcarnitine [endoplasmic reticulum] <-> L-carnitine [endoplasmic reticulum] + tetracosanoylcarnitine [cytosol]
   Genes: SLC22A5

109. MAR02911, EC 2.3.1.7
   CoA + tetracosanoylcarnitine <-> L-carnitine + tetracosanoyl-CoA  (endoplasmic reticulum)
   Genes: CRAT

110. MAR02913
   (15Z)-tetracosenoylcarnitine [cytosol] + L-carnitine [endoplasmic reticulum] <-> (15Z)-tetracosenoylcarnitine [endoplasmic reticulum] + L-carnitine [cytosol]
   Genes: SLC22A5

111. MAR02914, EC 2.3.1.7
   (15Z)-tetracosenoyl-CoA + L-carnitine <-> (15Z)-tetracosenoylcarnitine + CoA  (endoplasmic reticulum)
   Genes: CRAT

112. MAR02909, EC 2.3.1.21
   CoA + tetracosanoylcarnitine <-> L-carnitine + tetracosanoyl-CoA  (cytosol)
   Genes: CPT1A or CPT1C or CPT1B

113. MAR02912, EC 2.3.1.21
   (15Z)-tetracosenoyl-CoA + L-carnitine <-> (15Z)-tetracosenoylcarnitine + CoA  (cytosol)
   Genes: CPT1A or CPT1C or CPT1B

114. MAR02915, EC 2.3.1.21
   CoA + hexacosanoylcarnitine <-> hexacosanoyl-CoA + L-carnitine  (cytosol)
   Genes: CPT1A or CPT1C or CPT1B

115. MAR02916
   hexacosanoylcarnitine [endoplasmic reticulum] + L-carnitine [cytosol] <-> hexacosanoylcarnitine [cytosol] + L-carnitine [endoplasmic reticulum]
   Genes: SLC22A5

116. MAR02917, EC 2.3.1.7
   CoA + hexacosanoylcarnitine <-> hexacosanoyl-CoA + L-carnitine  (endoplasmic reticulum)
   Genes: CRAT

117. MAR02919
   hexacosenoylcarnitine [endoplasmic reticulum] + L-carnitine [cytosol] <-> hexacosenoylcarnitine [cytosol] + L-carnitine [endoplasmic reticulum]
   Genes: SLC22A5

118. MAR02918, EC 2.3.1.21
   CoA + hexacosenoylcarnitine <-> hexacosenoyl-CoA + L-carnitine  (cytosol)
   Genes: CPT1A or CPT1C or CPT1B

119. MAR02921, EC 2.3.1.21
   (9Z,12Z,15Z,18Z,21Z)-tetracosapentaenoyl-CoA + L-carnitine <-> (9Z,12Z,15Z,18Z,21Z)-tetracosapentaenoylcarnitine + CoA  (cytosol)
   Genes: CPT1A or CPT1C or CPT1B

120. MAR02922
   (9Z,12Z,15Z,18Z,21Z)-tetracosapentaenoylcarnitine [cytosol] + L-carnitine [endoplasmic reticulum] <-> (9Z,12Z,15Z,18Z,21Z)-tetracosapentaenoylcarnitine [endoplasmic reticulum] + L-carnitine [cytosol]
   Genes: SLC22A5

121. MAR02923, EC 2.3.1.7
   (9Z,12Z,15Z,18Z,21Z)-tetracosapentaenoyl-CoA + L-carnitine <-> (9Z,12Z,15Z,18Z,21Z)-tetracosapentaenoylcarnitine + CoA  (endoplasmic reticulum)
   Genes: CRAT

122. MAR02924, EC 2.3.1.21
   (9Z,12Z,15Z,18Z)-tetracosatetraenoyl-CoA + L-carnitine <-> (9Z,12Z,15Z,18Z)-tetracosatetraenoylcarnitine + CoA  (cytosol)
   Genes: CPT1A or CPT1C or CPT1B

123. MAR02925
   (9Z,12Z,15Z,18Z)-tetracosatetraenoylcarnitine [cytosol] + L-carnitine [endoplasmic reticulum] <-> (9Z,12Z,15Z,18Z)-tetracosatetraenoylcarnitine [endoplasmic reticulum] + L-carnitine [cytosol]
   Genes: SLC22A5

124. MAR02926, EC 2.3.1.7
   (9Z,12Z,15Z,18Z)-tetracosatetraenoyl-CoA + L-carnitine <-> (9Z,12Z,15Z,18Z)-tetracosatetraenoylcarnitine + CoA  (endoplasmic reticulum)
   Genes: CRAT

125. MAR02927, EC 2.3.1.21
   (6Z,9Z,12Z,15Z,18Z)-tetracosapentaenoyl-CoA + L-carnitine <-> (6Z,9Z,12Z,15Z,18Z)-tetracosapentaenoylcarnitine + CoA  (cytosol)
   Genes: CPT1A or CPT1C or CPT1B

126. MAR02928
   (6Z,9Z,12Z,15Z,18Z)-tetracosapentaenoylcarnitine [cytosol] + L-carnitine [endoplasmic reticulum] <-> (6Z,9Z,12Z,15Z,18Z)-tetracosapentaenoylcarnitine [endoplasmic reticulum] + L-carnitine [cytosol]
   Genes: SLC22A5

127. MAR02929, EC 2.3.1.7
   (6Z,9Z,12Z,15Z,18Z)-tetracosapentaenoyl-CoA + L-carnitine <-> (6Z,9Z,12Z,15Z,18Z)-tetracosapentaenoylcarnitine + CoA  (endoplasmic reticulum)
   Genes: CRAT

128. MAR02930, EC 2.3.1.21
   (6Z,9Z,12Z,15Z,18Z,21Z)-tetracosahexaenoyl-CoA + L-carnitine <-> (6Z,9Z,12Z,15Z,18Z,21Z)-tetracosahexaenoylcarnitine + CoA  (cytosol)
   Genes: CPT1A or CPT1C or CPT1B

129. MAR02931
   (6Z,9Z,12Z,15Z,18Z,21Z)-tetracosahexaenoylcarnitine [cytosol] + L-carnitine [endoplasmic reticulum] <-> (6Z,9Z,12Z,15Z,18Z,21Z)-tetracosahexaenoylcarnitine [endoplasmic reticulum] + L-carnitine [cytosol]
   Genes: SLC22A5

130. MAR02932, EC 2.3.1.7
   (6Z,9Z,12Z,15Z,18Z,21Z)-tetracosahexaenoyl-CoA + L-carnitine <-> (6Z,9Z,12Z,15Z,18Z,21Z)-tetracosahexaenoylcarnitine + CoA  (endoplasmic reticulum)
   Genes: CRAT

131. MAR02920, EC 2.3.1.7
   CoA + hexacosenoylcarnitine <-> hexacosenoyl-CoA + L-carnitine  (endoplasmic reticulum)
   Genes: CRAT

Genes: SLC22A5, CRAT, SLC25A20, SLC25A29, CPT1A, CPT1C, CPT1B